Path2Models BMID000000141468: Biosynthesis of vancomycin group antibiotics
Organism: Caenorhabditis elegans
1 reaction and 1 gene.
The model assigns no subsystems; reactions are grouped by the KEGG pathway of their KEGG reaction, so a group may be only a fragment of its pathway. Arrows are two-way because the pipeline did not curate directions.

reaction | equation | compartment | EC | gene rule | PMID
MNXR5009_i: dTDPglucose 4,6-hydro-lyase | H2O + dTDP-4-dehydro-6-deoxy-alpha-D-glucose <=> dTDP-alpha-D-glucose | intracellular | 4.2.1.46 | CELE_F53B1_4 | -